bile acids epimerization in an organism or community that the file does not name
Subsystem of gapseq_com (YunliEricHsieh/IMIC), a genome-scale metabolic model of an organism or community that the file does not name. It holds 4 reactions and 2 genes.
The model file names no subsystems; reactions are grouped by the subsystem or pathway that their identifiers have in BiGG, VMH, KEGG or MetaCyc, so a group may be only a fragment of its pathway.

1. 3alpha,7alpha,12alpha-Trihydroxy-5beta-cholanate:NAD+ 7-oxidoreductase (MNXR147830_c8)
   Cholate-c0 + NAD-c0 => H+-c0 + NADH-c0 + 3alpha,12alpha-Dihydroxy-7-oxo-5beta-cholanate-c0  (c 8)
   Genes: HLX50_09540 or HLX50_09810

2. chenodeoxycholate dehydrogenase chenodeoxycholate dehydrogenase (MNXR151270_c8)
   Chenodiol-c0 + NAD-c0 => H+-c0 + NADH-c0 + 3alpha-hydroxy-7-oxo-5beta-cholan-24-oate-c0  (c 8)

3. 7-alpha hydroxysteroid dehydrogenase, NAD+ dependent, cholate specific (rxn90068_c8)
   NAD-c0 [c 8] + Cholate-e0 [extracellular space] => H+-c0 [c 8] + NADH-c0 [c 8] + 3alpha,12alpha-Dihydroxy-7-oxo-5beta-cholanate-e0 [extracellular space]

4. 7-alpha hydroxysteroid dehydrogenase, NAD+ dependent (rxn90077_c8)
   NAD-c0 [c 8] + Chenodiol-e0 [extracellular space] => H+-c0 [c 8] + NADH-c0 [c 8] + 3alpha-hydroxy-7-oxo-5beta-cholan-24-oate-e0 [extracellular space]